A KEGG organism pathway
Organism: Oceanicola sp. D3 (Prokaryotes > Bacteria > Alphaproteobacteria > Oceanicola)
Derived from the reference map by orthology, which does not show that the pathway is active here.
Only part of this genome's gene assignments is listed here.

[Reaction sequence 1]
1) Acetyl-CoA <=> Acetoacetyl-CoA. 2 Acetyl-CoA <=> CoA + Acetoacetyl-CoA (R00238, EC 2.3.1.9). Catalysed by acetyl-CoA C-acetyltransferase: FHY55_00045, FHY55_03715, FHY55_13885, FHY55_15375, FHY55_18100, FHY55_18570.
2) Acetoacetyl-CoA <=> (R)-3-Hydroxybutanoyl-CoA. (R)-3-Hydroxybutanoyl-CoA + NADP+ <=> Acetoacetyl-CoA + NADPH + H+ (R01977, EC 1.1.1.36). Catalysed by acetoacetyl-CoA reductase: phbB (FHY55_18105).
3) (R)-3-Hydroxybutanoyl-CoA <=> Crotonoyl-CoA. (R)-3-Hydroxybutanoyl-CoA <=> Crotonoyl-CoA + H2O (R03027, EC 4.2.1.55). Catalysed by 3-hydroxybutyryl-CoA dehydratase: FHY55_03885.
4) Crotonoyl-CoA => (2S)-Ethylmalonyl-CoA. (2S)-Ethylmalonyl-CoA + NADP+ <=> Crotonoyl-CoA + CO2 + NADPH + H+ (R09291, EC 1.3.1.85). Catalysed by crotonyl-CoA carboxylase/reductase: ccrA (FHY55_05955).
5) (2S)-Ethylmalonyl-CoA <=> (2R)-Ethylmalonyl-CoA (R09979, EC 5.1.99.1). Catalysed by methylmalonyl-CoA/ethylmalonyl-CoA epimerase: mce (FHY55_17170).
6) (2R)-Ethylmalonyl-CoA <=> (2S)-Methylsuccinyl-CoA (R09292, EC 5.4.99.63). Catalysed by ethylmalonyl-CoA mutase: FHY55_05945.
7) (2S)-Methylsuccinyl-CoA => 2-Methylfumaryl-CoA. (2S)-Methylsuccinyl-CoA + Electron-transferring flavoprotein <=> 2-Methylfumaryl-CoA + Reduced electron-transferring flavoprotein (R09293, EC 1.3.8.12). Catalysed by (2S)-methylsuccinyl-CoA dehydrogenase: FHY55_18290.
8) 2-Methylfumaryl-CoA <=> L-erythro-3-Methylmalyl-CoA. L-erythro-3-Methylmalyl-CoA <=> 2-Methylfumaryl-CoA + H2O (R05076, EC 4.2.1.148). Catalysed by 2-methylfumaryl-CoA hydratase: FHY55_05870.
9) L-erythro-3-Methylmalyl-CoA <=> Propanoyl-CoA + Glyoxylate. Propanoyl-CoA + Glyoxylate <=> L-erythro-3-Methylmalyl-CoA (R00934, EC 4.1.3.24). Catalysed by malyl-CoA/(S)-citramalyl-CoA lyase: FHY55_18010.
10) Glyoxylate <=> L-Malyl-CoA. L-Malyl-CoA <=> Acetyl-CoA + Glyoxylate (R00473, EC 4.1.3.24). Catalysed by malyl-CoA/(S)-citramalyl-CoA lyase: FHY55_18010.
11) L-Malyl-CoA => (S)-Malate. L-Malyl-CoA + H2O <=> (S)-Malate + CoA (R10612, EC 3.1.2.30). Catalysed by (3S)-malyl-CoA thioesterase: FHY55_05855.
12) From the product of step 9: Propanoyl-CoA => (S)-Methylmalonyl-CoA. ATP + Propanoyl-CoA + HCO3- <=> ADP + Orthophosphate + (S)-Methylmalonyl-CoA (R01859, EC 6.4.1.3). Catalysed by propionyl-CoA carboxylase alpha subunit: FHY55_06960; propionyl-CoA carboxylase beta subunit: FHY55_06935.
13) (S)-Methylmalonyl-CoA => (R)-Methylmalonyl-CoA. (R)-Methylmalonyl-CoA <=> (S)-Methylmalonyl-CoA (R02765, EC 5.1.99.1). Catalysed by methylmalonyl-CoA/ethylmalonyl-CoA epimerase: mce.
14) (R)-Methylmalonyl-CoA <=> Succinyl-CoA (R00833, EC 5.4.99.2). Catalysed by methylmalonyl-CoA mutase: scpA (FHY55_06975).

[Reaction sequence 2]
1) alpha-D-Glucose => alpha-D-Glucose 6-phosphate. ATP + alpha-D-Glucose <=> ADP + alpha-D-Glucose 6-phosphate (R01786, EC 2.7.1.2). Catalysed by glucokinase: FHY55_11370.
2) alpha-D-Glucose 6-phosphate <=> D-Fructose 6-phosphate (R13199, EC 5.3.1.9). Catalysed by glucose-6-phosphate isomerase: FHY55_09615.
3) D-Fructose 6-phosphate => D-Fructose 1,6-bisphosphate. ATP + D-Fructose 6-phosphate <=> ADP + D-Fructose 1,6-bisphosphate (R00756, EC 2.7.1.11). Catalysed by 6-phosphofructokinase 2: FHY55_18485.
4) D-Fructose 1,6-bisphosphate <=> Glycerone phosphate + D-Glyceraldehyde 3-phosphate (R01068, EC 4.1.2.13). Catalysed by fructose-bisphosphate aldolase, class I: FHY55_11275.
5) Glycerone phosphate <=> D-Glyceraldehyde 3-phosphate. D-Glyceraldehyde 3-phosphate <=> Glycerone phosphate (R01015, EC 5.3.1.1). Catalysed by triosephosphate isomerase (TIM): FHY55_08885, FHY55_10955.
6) D-Glyceraldehyde 3-phosphate <=> 3-Phospho-D-glyceroyl phosphate. D-Glyceraldehyde 3-phosphate + Orthophosphate + NAD+ <=> 3-Phospho-D-glyceroyl phosphate + NADH + H+ (R01061, EC 1.2.1.12). Catalysed by glyceraldehyde 3-phosphate dehydrogenase (phosphorylating): FHY55_06280, gap (FHY55_08590), gap (FHY55_08620).
7) 3-Phospho-D-glyceroyl phosphate <=> 3-Phospho-D-glycerate. ATP + 3-Phospho-D-glycerate <=> ADP + 3-Phospho-D-glyceroyl phosphate (R01512, EC 2.7.2.3). Catalysed by phosphoglycerate kinase: FHY55_11285.
8) 3-Phospho-D-glycerate <=> 2-Phospho-D-glycerate. 2-Phospho-D-glycerate <=> 3-Phospho-D-glycerate (R01518, EC 5.4.2.11, 5.4.2.12). Catalysed by 2,3-bisphosphoglycerate-independent phosphoglycerate mutase: FHY55_03340; 2,3-bisphosphoglycerate-dependent phosphoglycerate mutase: FHY55_16810.
9) 2-Phospho-D-glycerate <=> Phosphoenolpyruvate. 2-Phospho-D-glycerate <=> Phosphoenolpyruvate + H2O (R00658, EC 4.2.1.11). Catalysed by enolase 1/2/3: FHY55_12205.
10) Phosphoenolpyruvate => Pyruvate. ATP + Pyruvate <=> ADP + Phosphoenolpyruvate (R00200, EC 2.7.1.40). Catalysed by pyruvate kinase: pyk (FHY55_17945).

[Reaction sequence 3]
1) Acetyl-CoA + Oxaloacetate <=> Citrate. Citrate + CoA <=> Acetyl-CoA + H2O + Oxaloacetate (R00351, EC 2.3.3.1). Catalysed by citrate synthase: gltA (FHY55_08705).
2) Citrate => Isocitrate. Citrate <=> cis-Aconitate + H2O (R01325, EC 4.2.1.3). Catalysed by aconitate hydratase A / 2-methylisocitrate dehydratase: acnA (FHY55_09410). Then: Isocitrate <=> cis-Aconitate + H2O (R01900, EC 4.2.1.3). Catalysed by aconitate hydratase A / 2-methylisocitrate dehydratase: acnA. Alternatively: Citrate <=> Isocitrate (R01324, EC 4.2.1.3). Catalysed by aconitate hydratase A / 2-methylisocitrate dehydratase: acnA.
3) Isocitrate => 2-Oxoglutarate. Isocitrate + NADP+ <=> Oxalosuccinate + NADPH + H+ (R01899, EC 1.1.1.42). Catalysed by isocitrate dehydrogenase: FHY55_09890, FHY55_09895. Then: Oxalosuccinate <=> 2-Oxoglutarate + CO2 (R00268, EC 1.1.1.42). Catalysed by isocitrate dehydrogenase: FHY55_09890, FHY55_09895. Alternatively: Isocitrate + NADP+ <=> 2-Oxoglutarate + CO2 + NADPH + H+ (R00267, EC 1.1.1.42). Catalysed by isocitrate dehydrogenase: FHY55_09890, FHY55_09895.
4) 2-Oxoglutarate + Enzyme N6-(lipoyl)lysine => [Dihydrolipoyllysine-residue succinyltransferase] S-succinyldihydrolipoyllysine. 2-Oxoglutarate + Thiamin diphosphate <=> 3-Carboxy-1-hydroxypropyl-ThPP + CO2 (R00621, EC 1.2.4.2). Catalysed by 2-oxoglutarate dehydrogenase E1 component: FHY55_05800. Then: 3-Carboxy-1-hydroxypropyl-ThPP + Enzyme N6-(lipoyl)lysine <=> [Dihydrolipoyllysine-residue succinyltransferase] S-succinyldihydrolipoyllysine + Thiamin diphosphate (R03316, EC 1.2.4.2). Catalysed by 2-oxoglutarate dehydrogenase E1 component: FHY55_05800. Alternatively: 2-Oxoglutarate + Enzyme N6-(lipoyl)lysine <=> [Dihydrolipoyllysine-residue succinyltransferase] S-succinyldihydrolipoyllysine + CO2 (R01700, EC 1.2.4.2). Catalysed by 2-oxoglutarate dehydrogenase E1 component: FHY55_05800.
5) [Dihydrolipoyllysine-residue succinyltransferase] S-succinyldihydrolipoyllysine => Succinyl-CoA + Enzyme N6-(dihydrolipoyl)lysine. Succinyl-CoA + Enzyme N6-(dihydrolipoyl)lysine <=> CoA + [Dihydrolipoyllysine-residue succinyltransferase] S-succinyldihydrolipoyllysine (R02570, EC 2.3.1.61). Catalysed by 2-oxoglutarate dehydrogenase E2 component (dihydrolipoamide succinyltransferase): odhB (FHY55_05795).
6) Enzyme N6-(dihydrolipoyl)lysine => Enzyme N6-(lipoyl)lysine. Enzyme N6-(dihydrolipoyl)lysine + NAD+ <=> Enzyme N6-(lipoyl)lysine + NADH + H+ (R07618, EC 1.8.1.4). Catalysed by dihydrolipoyl dehydrogenase: lpdA (FHY55_05780), lpdA (FHY55_08235).
7) Succinyl-CoA <=> Succinate. ATP + Succinate + CoA <=> ADP + Orthophosphate + Succinyl-CoA (R00405, EC 6.2.1.5). Catalysed by succinyl-CoA synthetase alpha subunit: sucD (FHY55_05805); succinyl-CoA synthetase beta subunit: sucC (FHY55_05825).
8) Succinate <=> Fumarate. Quinone + Succinate <=> Hydroquinone + Fumarate (R02164, EC 1.3.5.1). Catalysed by succinate dehydrogenase flavoprotein subunit: FHY55_05890; succinate dehydrogenase iron-sulfur subunit: FHY55_05910; succinate dehydrogenase cytochrome b subunit: sdhC (FHY55_05875); succinate dehydrogenase membrane anchor subunit: sdhD (FHY55_05880).
9) Fumarate <=> (S)-Malate. (S)-Malate <=> Fumarate + H2O (R01082, EC 4.2.1.2). Catalysed by fumarate hydratase, class II: fumC (FHY55_11450).
10) (S)-Malate <=> Oxaloacetate. (S)-Malate + NAD+ <=> Oxaloacetate + NADH + H+ (R00342, EC 1.1.1.37). Catalysed by malate dehydrogenase: mdh (FHY55_05840).

[Reaction sequence 4]
1) D-Fructose 6-phosphate + D-Glyceraldehyde 3-phosphate <=> D-Erythrose 4-phosphate + D-Xylulose 5-phosphate (R01067, EC 2.2.1.1). Catalysed by transketolase: FHY55_05255, FHY55_05260, tkt (FHY55_08635), FHY55_08850, FHY55_08855, tkt (FHY55_20035).
2) D-Erythrose 4-phosphate + D-Fructose 6-phosphate <=> Sedoheptulose 7-phosphate + D-Glyceraldehyde 3-phosphate. Sedoheptulose 7-phosphate + D-Glyceraldehyde 3-phosphate <=> D-Erythrose 4-phosphate + D-Fructose 6-phosphate (R08575, EC 2.2.1.2). Catalysed by transaldolase: fsa (FHY55_07445).
3) Sedoheptulose 7-phosphate + D-Glyceraldehyde 3-phosphate <=> D-Ribose 5-phosphate + D-Xylulose 5-phosphate (R01641, EC 2.2.1.1). Catalysed by transketolase: FHY55_05255, FHY55_05260, tkt, FHY55_08850, FHY55_08855.
4) D-Xylulose 5-phosphate <=> D-Ribulose 5-phosphate. D-Ribulose 5-phosphate <=> D-Xylulose 5-phosphate (R01529, EC 5.1.3.1). Catalysed by ribulose-phosphate 3-epimerase: FHY55_16610.
5) D-Ribulose 5-phosphate <=> D-Ribose 5-phosphate. D-Ribose 5-phosphate <=> D-Ribulose 5-phosphate (R01056, EC 5.3.1.6). Catalysed by ribose 5-phosphate isomerase A: rpiA (FHY55_15495); ribose 5-phosphate isomerase B: rpiB (FHY55_05700).

[Reaction sequence 5]
1) beta-D-Glucose 6-phosphate => D-Glucono-1,5-lactone 6-phosphate. beta-D-Glucose 6-phosphate + NADP+ <=> D-Glucono-1,5-lactone 6-phosphate + NADPH + H+ (R02736, EC 1.1.1.363, 1.1.1.49). Catalysed by glucose-6-phosphate 1-dehydrogenase: zwf (FHY55_09605).
2) D-Glucono-1,5-lactone 6-phosphate => 6-Phospho-D-gluconate. D-Glucono-1,5-lactone 6-phosphate + H2O <=> 6-Phospho-D-gluconate (R02035, EC 3.1.1.31). Catalysed by 6-phosphogluconolactonase: pgl (FHY55_09610).
3) 6-Phospho-D-gluconate => 2-Dehydro-3-deoxy-6-phospho-D-gluconate. 6-Phospho-D-gluconate <=> 2-Dehydro-3-deoxy-6-phospho-D-gluconate + H2O (R02036, EC 4.2.1.12). Catalysed by phosphogluconate dehydratase: FHY55_09480.
4) 2-Dehydro-3-deoxy-6-phospho-D-gluconate <=> D-Glyceraldehyde 3-phosphate + Pyruvate (R05605, EC 4.1.2.14). Catalysed by 2-dehydro-3-deoxyphosphogluconate aldolase / (4S)-4-hydroxy-2-oxoglutarate aldolase: eda (FHY55_09475).

[Reaction sequence 6]
1) Glycine + Lipoylprotein <=> [Protein]-S8-aminomethyldihydrolipoyllysine + CO2 (R03425, EC 1.4.4.2). Catalysed by glycine cleavage system P protein (glycine dehydrogenase): gcvP (FHY55_03925).
2) [Protein]-S8-aminomethyldihydrolipoyllysine + Tetrahydrofolate <=> Dihydrolipoylprotein + 5,10-Methylenetetrahydrofolate + Ammonia (R04125, EC 2.1.2.10). Catalysed by glycine cleavage system T protein (aminomethyltransferase): gcvT (FHY55_03915).
3) Dihydrolipoylprotein => Lipoylprotein. Dihydrolipoylprotein + NAD+ <=> Lipoylprotein + NADH + H+ (R03815, EC 1.8.1.4). Catalysed by dihydrolipoyl dehydrogenase: lpdA.
4) From the substrate of step 2: Glycine + Tetrahydrofolate => Ammonia + 5,10-Methylenetetrahydrofolate. Glycine + Tetrahydrofolate + NAD+ <=> 5,10-Methylenetetrahydrofolate + Ammonia + CO2 + NADH + H+ (R01221, EC 1.4.1.27). Catalysed by glycine cleavage system P protein (glycine dehydrogenase): gcvP; dihydrolipoyl dehydrogenase: lpdA; glycine cleavage system T protein (aminomethyltransferase): gcvT; glycine cleavage system H protein: gcvH (FHY55_03920).

[Reaction sequence 7]
1) 3-Phospho-D-glycerate => 3-Phosphonooxypyruvate. 3-Phospho-D-glycerate + NAD+ <=> 3-Phosphonooxypyruvate + NADH + H+ (R01513, EC 1.1.1.95). Catalysed by D-3-phosphoglycerate dehydrogenase / 2-oxoglutarate reductase: FHY55_13925, FHY55_20305.
2) 3-Phosphonooxypyruvate => O-Phospho-L-serine. O-Phospho-L-serine + 2-Oxoglutarate <=> 3-Phosphonooxypyruvate + L-Glutamate (R04173, EC 2.6.1.52). Catalysed by phosphoserine aminotransferase: FHY55_20310.
3) O-Phospho-L-serine => L-Serine. O-Phospho-L-serine + H2O <=> L-Serine + Orthophosphate (R00582, EC 3.1.3.3). Catalysed by phosphoserine phosphatase: serB (FHY55_20320).

[Reaction sequence 8]
1) L-Serine => O-Acetyl-L-serine. L-Serine + Acetyl-CoA <=> O-Acetyl-L-serine + CoA (R00586, EC 2.3.1.30). Catalysed by serine O-acetyltransferase: cysE (FHY55_11245).
2) O-Acetyl-L-serine + Hydrogen sulfide => L-Cysteine. O-Acetyl-L-serine + Hydrogen sulfide <=> L-Cysteine + Acetate (R00897, EC 2.5.1.47). Catalysed by cysteine synthase: FHY55_13025.

[Reaction sequence 9]
1) (S)-Malate <=> Pyruvate + CO2. (S)-Malate + NADP+ <=> Pyruvate + CO2 + NADPH + H+ (R00216, EC 1.1.1.40). Catalysed by malate dehydrogenase (oxaloacetate-decarboxylating)(NADP+): FHY55_01435, FHY55_05075.
2) Pyruvate => Phosphoenolpyruvate. ATP + Pyruvate + Orthophosphate <=> AMP + Phosphoenolpyruvate + Diphosphate (R00206, EC 2.7.9.1). Catalysed by pyruvate, orthophosphate dikinase: FHY55_14710.

[Reaction sequence 10 (genes listed for only part of it)]
1) CO2 + D-Ribulose 1,5-bisphosphate => 3-Phospho-D-glycerate. Reaction R00024.
2) 3-Phospho-D-glycerate <=> 3-Phospho-D-glyceroyl phosphate. Reaction R01512 (FHY55_11285), as in step 7 of reaction sequence 2.
3) 3-Phospho-D-glyceroyl phosphate <=> D-Glyceraldehyde 3-phosphate. Reaction R01061 (FHY55_06280, gap), as in step 6 of reaction sequence 2.
4) D-Glyceraldehyde 3-phosphate <=> Glycerone phosphate. Reaction R01015 (FHY55_08885, FHY55_10955), as in step 5 of reaction sequence 2.
5) D-Glyceraldehyde 3-phosphate + Glycerone phosphate <=> D-Fructose 1,6-bisphosphate. Reaction R01068 (FHY55_11275), as in step 4 of reaction sequence 2.
6) D-Fructose 1,6-bisphosphate => D-Fructose 6-phosphate. D-Fructose 1,6-bisphosphate + H2O <=> D-Fructose 6-phosphate + Orthophosphate (R00762, EC 3.1.3.11). Catalysed by fructose-1,6-bisphosphatase II / sedoheptulose-1,7-bisphosphatase: glpX (FHY55_13655).
7) D-Fructose 6-phosphate + D-Glyceraldehyde 3-phosphate <=> D-Erythrose 4-phosphate + D-Xylulose 5-phosphate. Reaction R01067 (FHY55_05255, FHY55_05260, tkt, FHY55_08850, FHY55_08855), as in step 1 of reaction sequence 4.
8) D-Erythrose 4-phosphate + Glycerone phosphate => Sedoheptulose 1,7-bisphosphate. Sedoheptulose 1,7-bisphosphate <=> Glycerone phosphate + D-Erythrose 4-phosphate (R01829, EC 4.1.2.13). Catalysed by fructose-bisphosphate aldolase, class I: FHY55_11275.
9) From the product of step 7: D-Erythrose 4-phosphate + D-Fructose 6-phosphate <=> Sedoheptulose 7-phosphate + D-Glyceraldehyde 3-phosphate. Reaction R08575 (fsa), as in step 2 of reaction sequence 4.
10) From the product of step 8: Sedoheptulose 1,7-bisphosphate => Sedoheptulose 7-phosphate. Sedoheptulose 1,7-bisphosphate + H2O <=> Sedoheptulose 7-phosphate + Orthophosphate (R01845, EC 3.1.3.11, 3.1.3.37). Catalysed by fructose-1,6-bisphosphatase II / sedoheptulose-1,7-bisphosphatase: glpX.
11) Sedoheptulose 7-phosphate + D-Glyceraldehyde 3-phosphate <=> D-Ribose 5-phosphate + D-Xylulose 5-phosphate. Reaction R01641 (FHY55_05255, FHY55_05260, tkt, FHY55_08850, FHY55_08855), as in step 3 of reaction sequence 4.
12) D-Ribose 5-phosphate <=> D-Ribulose 5-phosphate. Reaction R01056 (rpiA, rpiB), as in step 5 of reaction sequence 4.
13) From the product of step 11: D-Xylulose 5-phosphate <=> D-Ribulose 5-phosphate. Reaction R01529 (FHY55_16610), as in step 4 of reaction sequence 4.
14) D-Ribulose 5-phosphate => D-Ribulose 1,5-bisphosphate. Reaction R01523.

[Reaction sequence 11 (genes listed for only part of it)]
1) Acetyl-CoA => Malonyl-CoA. ATP + Acetyl-CoA + HCO3- <=> ADP + Orthophosphate + Malonyl-CoA (R00742, EC 6.4.1.2). Catalysed by acetyl-CoA carboxylase, biotin carboxylase subunit: accC (FHY55_07655); acetyl-CoA carboxylase carboxyl transferase subunit alpha: FHY55_18020; acetyl-CoA carboxylase carboxyl transferase subunit beta: FHY55_18905; acetyl-CoA carboxylase biotin carboxyl carrier protein: accB (FHY55_07660).
2) Malonyl-CoA => 3-Oxopropanoate. Reaction R00740.
3) 3-Oxopropanoate => 3-Hydroxypropanoate. Reaction R09289.
4) 3-Hydroxypropanoate => 3-Hydroxypropionyl-CoA. Reaction R09286.
5) 3-Hydroxypropionyl-CoA => Propenoyl-CoA. 3-Hydroxypropionyl-CoA <=> Propenoyl-CoA + H2O (R03045, EC 4.2.1.17). Catalysed by 3-hydroxyacyl-CoA dehydrogenase / enoyl-CoA hydratase / 3-hydroxybutyryl-CoA epimerase: FHY55_03695.
6) Propenoyl-CoA => Propanoyl-CoA. Reaction R00919.
7) Propanoyl-CoA => (S)-Methylmalonyl-CoA. Reaction R01859 (FHY55_06960, FHY55_06935), as in step 12 of reaction sequence 1.
8) (S)-Methylmalonyl-CoA => (R)-Methylmalonyl-CoA. Reaction R02765 (mce), as in step 13 of reaction sequence 1.
9) (R)-Methylmalonyl-CoA => Succinyl-CoA. Reaction R00833 (scpA), as in step 14 of reaction sequence 1.
10) Succinyl-CoA <=> Succinate. Reaction R00406.
11) Succinate <=> Fumarate. Reaction R02164 (FHY55_05890, FHY55_05910, sdhC, sdhD), as in step 8 of reaction sequence 3.
12) Fumarate <=> (S)-Malate. Reaction R01082 (fumC), as in step 9 of reaction sequence 3.
13) (S)-Malate <=> L-Malyl-CoA. Reaction R00406.
14) L-Malyl-CoA <=> Acetyl-CoA + Glyoxylate. Reaction R00473 (FHY55_18010), as in step 10 of reaction sequence 1.
15) From the product of step 6: Propanoyl-CoA <=> L-erythro-3-Methylmalyl-CoA. Reaction R00934 (FHY55_18010), as in step 9 of reaction sequence 1.
16) L-erythro-3-Methylmalyl-CoA <=> 2-Methylfumaryl-CoA. Reaction R05076 (FHY55_05870), as in step 8 of reaction sequence 1.
17) 2-Methylfumaryl-CoA => 3-Methylfumaryl-CoA. Reaction R09283.
18) 3-Methylfumaryl-CoA => (3S)-Citramalyl-CoA. Reaction R09282.
19) (3S)-Citramalyl-CoA <=> Acetyl-CoA + Pyruvate (R00237, EC 4.1.3.25). Catalysed by malyl-CoA/(S)-citramalyl-CoA lyase: FHY55_18010.

[Reaction sequence 12 (genes listed for only part of it)]
1) Glycine => L-Serine. 5,10-Methylenetetrahydrofolate + Glycine + H2O <=> Tetrahydrofolate + L-Serine (R00945, EC 2.1.2.1). Catalysed by glycine hydroxymethyltransferase: FHY55_18535.
2) L-Serine => Hydroxypyruvate. L-Serine + Glyoxylate <=> Hydroxypyruvate + Glycine (R00588, EC 2.6.1.45). Catalysed by alanine-glyoxylate transaminase / serine-glyoxylate transaminase / serine-pyruvate transaminase: FHY55_04905, FHY55_15725.
3) Hydroxypyruvate => D-Glycerate. Reaction R01388.
4) D-Glycerate => 2-Phospho-D-glycerate. D-Glycerate + ATP <=> 2-Phospho-D-glycerate + ADP (R08572, EC 2.7.1.165). Catalysed by glycerate 2-kinase: FHY55_14210, FHY55_16030.
5) 2-Phospho-D-glycerate <=> Phosphoenolpyruvate. Reaction R00658 (FHY55_12205), as in step 9 of reaction sequence 2.
6) Phosphoenolpyruvate => Oxaloacetate. Reaction R00345.
7) Oxaloacetate <=> (S)-Malate. Reaction R00342 (mdh), as in step 10 of reaction sequence 3.
8) (S)-Malate => L-Malyl-CoA. Reaction R01256.
9) L-Malyl-CoA <=> Glyoxylate. Reaction R00473 (FHY55_18010), as in step 10 of reaction sequence 1.
10) Glyoxylate => Glycine. Reaction R00588 (FHY55_04905, FHY55_15725), as in step 2 of reaction sequence 12.

[Reaction sequence 13 (genes listed for only part of it)]
1) D-Ribulose 1,5-bisphosphate => 2-Phosphoglycolate + 3-Phospho-D-glycerate. Reaction R03140.
2) 2-Phosphoglycolate => Glycolate. Reaction R01334.
3) Glycolate + Oxygen => Glyoxylate + Hydrogen peroxide. Reaction R00475.
4) Hydrogen peroxide => Oxygen. 2 Hydrogen peroxide <=> Oxygen + 2 H2O (R00009, EC 1.11.1.6). Catalysed by catalase: FHY55_03455.
5) From the product of step 3: Glyoxylate + L-Glutamate => 2-Oxoglutarate + Glycine. Glycine + 2-Oxoglutarate <=> Glyoxylate + L-Glutamate (R00372, EC 2.6.1.44). Catalysed by alanine-glyoxylate transaminase / serine-glyoxylate transaminase / serine-pyruvate transaminase: FHY55_04905, FHY55_15725.
* Alternative to step 5: Glyoxylate => Glycine. L-Alanine + Glyoxylate <=> Pyruvate + Glycine (R00369, EC 2.6.1.44). Catalysed by alanine-glyoxylate transaminase / serine-glyoxylate transaminase / serine-pyruvate transaminase: FHY55_04905, FHY55_15725.
6) Glycine => L-Serine. Reaction R00945 (FHY55_18535), as in step 1 of reaction sequence 12.
7) L-Serine + Glyoxylate => Hydroxypyruvate + Glycine. Reaction R00588 (FHY55_04905, FHY55_15725), as in step 2 of reaction sequence 12.
8) Hydroxypyruvate => D-Glycerate. Reaction R01388 or R01392.
9) D-Glycerate => 3-Phospho-D-glycerate. Reaction R01514.
10) From the product of step 7: Glycine => Ammonia. Reaction R01221 (gcvP, lpdA, gcvT, gcvH), as in step 4 of reaction sequence 6.

[Further reactions]
* Crotonoyl-CoA <=> (S)-3-Hydroxybutanoyl-CoA. (S)-3-Hydroxybutanoyl-CoA <=> Crotonoyl-CoA + H2O (R03026, EC 4.2.1.150, 4.2.1.17). Catalysed by short-chain-enoyl-CoA hydratase: FHY55_18740; 3-hydroxyacyl-CoA dehydrogenase / enoyl-CoA hydratase / 3-hydroxybutyryl-CoA epimerase: FHY55_03695.
* (S)-3-Hydroxybutanoyl-CoA <=> Acetoacetyl-CoA. (S)-3-Hydroxybutanoyl-CoA + NAD+ <=> Acetoacetyl-CoA + NADH + H+ (R01975, EC 1.1.1.35). Catalysed by 3-hydroxyacyl-CoA dehydrogenase / enoyl-CoA hydratase / 3-hydroxybutyryl-CoA epimerase: FHY55_03695; 3-hydroxyacyl-CoA dehydrogenase: FHY55_13840, FHY55_14560.
* Pyruvate => Oxaloacetate. ATP + Pyruvate + HCO3- <=> ADP + Orthophosphate + Oxaloacetate (R00344, EC 6.4.1.1). Catalysed by pyruvate carboxylase: FHY55_14325.
* beta-D-Glucose 6-phosphate => D-Glucono-1,5-lactone 6-phosphate. beta-D-Glucose 6-phosphate + NAD+ <=> D-Glucono-1,5-lactone 6-phosphate + NADH + H+ (R10907, EC 1.1.1.363). Catalysed by glucose-6-phosphate 1-dehydrogenase: zwf.
* Acetate <=> Acetyl phosphate. ATP + Acetate <=> ADP + Acetyl phosphate (R00315, EC 2.7.2.1). Catalysed by acetate kinase: FHY55_07985.
* Acetate => Acetyl-CoA. ATP + Acetate + CoA <=> AMP + Diphosphate + Acetyl-CoA (R00235, EC 6.2.1.1). Catalysed by acetyl-CoA synthetase: acs (FHY55_07765).
* Formate + Tetrahydrofolate => 10-Formyltetrahydrofolate. Tetrahydrofolate + Formate + ATP <=> ADP + Orthophosphate + 10-Formyltetrahydrofolate (R00943, EC 6.3.4.3). Catalysed by formate--tetrahydrofolate ligase: FHY55_06390.
* 10-Formyltetrahydrofolate => 5,10-Methenyltetrahydrofolate. 5,10-Methenyltetrahydrofolate + H2O <=> 10-Formyltetrahydrofolate + H+ (R01655, EC 3.5.4.9). Catalysed by methylenetetrahydrofolate dehydrogenase (NADP+) / methenyltetrahydrofolate cyclohydrolase: folD (FHY55_06400).
* 5,10-Methenyltetrahydrofolate => 5,10-Methylenetetrahydrofolate. 5,10-Methylenetetrahydrofolate + NADP+ <=> 5,10-Methenyltetrahydrofolate + NADPH (R01220, EC 1.5.1.5). Catalysed by methylenetetrahydrofolate dehydrogenase (NADP+) / methenyltetrahydrofolate cyclohydrolase: folD.
* 5,10-Methylenetetrahydrofolate => 5-Methyltetrahydrofolate. 5-Methyltetrahydrofolate + NAD+ <=> 5,10-Methylenetetrahydrofolate + NADH + H+ (R07168, EC 1.5.1.54). Catalysed by methylenetetrahydrofolate reductase (NADH): FHY55_09655, metF (FHY55_16220).
* 3-Oxopropanoate => Acetyl-CoA. 3-Oxopropanoate + CoA + NAD+ <=> Acetyl-CoA + CO2 + NADH + H+ (R00705, EC 1.2.1.18, 1.2.1.27). Catalysed by malonate-semialdehyde dehydrogenase (acetylating) / methylmalonate-semialdehyde dehydrogenase: FHY55_13335.
* 3-Oxopropanoate => Acetyl-CoA. 3-Oxopropanoate + CoA + NADP+ <=> Acetyl-CoA + CO2 + NADPH + H+ (R00706, EC 1.2.1.18). Catalysed by malonate-semialdehyde dehydrogenase (acetylating) / methylmalonate-semialdehyde dehydrogenase: FHY55_13335.
* Trimethylamine => 2-(Methylthio)ethanesulfonate. Trimethylamine + Coenzyme M <=> 2-(Methylthio)ethanesulfonate + Dimethylamine (R09124, EC 2.1.1.250). Catalysed by trimethylamine---corrinoid protein Co-methyltransferase: FHY55_09990, FHY55_13690.
* 2-Dehydro-3-deoxy-D-gluconate => 2-Dehydro-3-deoxy-6-phospho-D-gluconate. ATP + 2-Dehydro-3-deoxy-D-gluconate <=> ADP + 2-Dehydro-3-deoxy-6-phospho-D-gluconate (R01541, EC 2.7.1.45). Catalysed by 2-dehydro-3-deoxygluconokinase: FHY55_19725.
* Oxaloacetate => Phosphoenolpyruvate. ATP + Oxaloacetate <=> ADP + Phosphoenolpyruvate + CO2 (R00341, EC 4.1.1.49). Catalysed by phosphoenolpyruvate carboxykinase (ATP): FHY55_18270.
* D-Ribose 5-phosphate <=> 5-Phospho-alpha-D-ribose 1-diphosphate. ATP + D-Ribose 5-phosphate <=> AMP + 5-Phospho-alpha-D-ribose 1-diphosphate (R01049, EC 2.7.6.1). Catalysed by ribose-phosphate pyrophosphokinase: FHY55_17430.
* 2-Oxoglutarate <=> L-Glutamate. L-Glutamate + NADP+ + H2O <=> 2-Oxoglutarate + Ammonia + NADPH + H+ (R00248, EC 1.4.1.3). Catalysed by glutamate dehydrogenase (NAD(P)+): FHY55_13600.
* (Z)-But-2-ene-1,2,3-tricarboxylate <=> (2S,3R)-3-Hydroxybutane-1,2,3-tricarboxylate. (2S,3R)-3-Hydroxybutane-1,2,3-tricarboxylate <=> (Z)-But-2-ene-1,2,3-tricarboxylate + H2O (R04425, EC 4.2.1.99). Catalysed by aconitate hydratase A / 2-methylisocitrate dehydratase: acnA.
* (S)-Malate <=> Acetyl-CoA + Glyoxylate. (S)-Malate + CoA <=> Acetyl-CoA + H2O + Glyoxylate (R00472, EC 2.3.3.9). Catalysed by malate synthase: FHY55_08465.
* Pyruvate => Acetyl-CoA. Pyruvate + CoA + NAD+ <=> Acetyl-CoA + CO2 + NADH + H+ (R00209, EC 1.2.1.104). Catalysed by pyruvate dehydrogenase E1 component subunit alpha: pdhA (FHY55_11265); pyruvate dehydrogenase E1 component subunit beta: FHY55_11260; dihydrolipoyl dehydrogenase: lpdA; pyruvate dehydrogenase E2 component (dihydrolipoyllysine-residue acetyltransferase): FHY55_11250.
* (S)-3-Hydroxybutanoyl-CoA <=> Acetoacetyl-CoA. (S)-3-Hydroxybutanoyl-CoA + NADP+ <=> Acetoacetyl-CoA + NADPH + H+ (R01976, EC 1.1.1.157). Catalysed by 3-hydroxybutyryl-CoA dehydrogenase: FHY55_18230.
* 2-Oxoglutarate => Succinyl-CoA. 2-Oxoglutarate + CoA + NAD+ <=> Succinyl-CoA + CO2 + NADH + H+ (R08549, EC 1.2.1.105). Catalysed by 2-oxoglutarate dehydrogenase E1 component: FHY55_05800; dihydrolipoyl dehydrogenase: lpdA; 2-oxoglutarate dehydrogenase E2 component (dihydrolipoamide succinyltransferase): odhB.
* alpha-D-Glucose 6-phosphate <=> beta-D-Fructose 6-phosphate (R02740, EC 5.3.1.9). Catalysed by glucose-6-phosphate isomerase: FHY55_09615.
* L-Serine => Ammonia + Pyruvate. L-Serine <=> Pyruvate + Ammonia (R00220, EC 4.3.1.17, 4.3.1.19). Catalysed by L-serine dehydratase: FHY55_15505; threonine dehydratase: FHY55_04300, FHY55_14100.
* Formate => CO2. Formate + NAD+ <=> H+ + CO2 + NADH (R00519, EC 1.17.1.9). Catalysed by formate dehydrogenase major subunit: FHY55_05445; formate dehydrogenase beta subunit: FHY55_05440.
* Formaldehyde => Formate. S-Formylglutathione + H2O <=> Formate + Glutathione (R00527, EC 3.1.2.12). Catalysed by S-formylglutathione hydrolase: fghA (FHY55_05135), fghA (FHY55_11660).
* Formaldehyde => Formate. Glutathione + Formaldehyde <=> S-(Hydroxymethyl)glutathione (R06982, EC 4.4.1.22). Catalysed by S-(hydroxymethyl)glutathione synthase: gfa (FHY55_11710).
* Formaldehyde => Formate. S-(Hydroxymethyl)glutathione + NAD+ <=> S-Formylglutathione + NADH + H+ (R06983, EC 1.1.1.284). Catalysed by S-(hydroxymethyl)glutathione dehydrogenase / alcohol dehydrogenase: FHY55_03640, FHY55_04290, FHY55_11665.

The pathway described above: Carbon metabolism - Oceanicola sp. D3
KEGG pathway ocd01200
Class: Pathway map

[Modules complete in this genome]
* Serine biosynthesis, glycerate-3P => serine (M00020)
* Cysteine biosynthesis, serine => cysteine (M00021)
* Citrate cycle, first carbon oxidation, oxaloacetate => 2-oxoglutarate (M00010)
* Citrate cycle, second carbon oxidation, 2-oxoglutarate => oxaloacetate (M00011)
* Glycolysis, core module involving three-carbon compounds (M00002)
* PRPP biosynthesis, ribose-5P => PRPP (M00005)
* Glycolysis (Embden-Meyerhof pathway), glucose => pyruvate (M00001)
* Pentose phosphate pathway, non-oxidative phase, fructose-6P => ribose-5P (M00007)
* Entner-Doudoroff pathway, glucose-6P => glyceraldehyde-3P + pyruvate (M00008)
* Citrate cycle (TCA cycle, Krebs cycle) (M00009)
* Ethylmalonyl pathway (M00373)
* Propanoyl-CoA metabolism, propanoyl-CoA => succinyl-CoA (M00741)
* Glycine cleavage system (M00621)
* Pyruvate oxidation, pyruvate => acetyl-CoA (M00307)
* CAM (Crassulacean acid metabolism), light (M00169)
